# Cardiolipin Biosynthesis CL(i-13:0/15:0/i-20:0/23:0) (SMP0312056)

Organism: Mus musculus
Category: Metabolite Pathway / Metabolic

## Description
Cardiolipin (CL) is an important component of the inner mitochondrial membrane where it constitutes about 20% of the total lipid composition. It is essential for the optimal function of numerous enzymes that are involved in mitochondrial energy metabolism (Wikipedia). Cardiolipin biosynthesis occurs mainly in the mitochondria, but there also exists an alternative synthesis route for CDP-diacylglycerol that takes place in the endoplasmic reticulum. This second route may supplement this pathway. All membrane-localized enzymes are coloured dark green in the image. First, dihydroxyacetone phosphate (or glycerone phosphate) from glycolysis is used by the cytosolic enzyme glycerol-3-phosphate dehydrogenase [NAD(+)] to synthesize sn-glycerol 3-phosphate. Second, the mitochondrial outer membrane enzyme glycerol-3-phosphate acyltransferase esterifies an acyl-group to the sn-1 position of sn-glycerol 3-phosphate to form 1-acyl-sn-glycerol 3-phosphate (lysophosphatidic acid or LPA). Third, the enzyme 1-acyl-sn-glycerol-3-phosphate acyltransferase converts LPA into phosphatidic acid (PA or 1,2-diacyl-sn-glycerol 3-phosphate) by esterifying an acyl-group to the sn-2 position of the glycerol backbone. PA is then transferred to the inner mitochondrial membrane to continue cardiolipin synthesis. Fourth, magnesium-dependent phosphatidate cytidylyltransferase catalyzes the conversion of PA into CDP-diacylglycerol. Fifth, CDP-diacylglycerol--glycerol-3-phosphate 3-phosphatidyltransferase synthesizes phosphatidylglycerophosphate (PGP). Sixth, phosphatidylglycerophosphatase and protein-tyrosine phosphatase dephosphorylates PGP to form phosphatidylglycerol (PG). Last, cardiolipin synthase catalyzes the synthesis of cardiolipin by transferring a phosphatidyl group from a second CDP-diacylglycerol to PG. It requires a divalent metal cation cofactor.

## Reactions among these elements
1. Dihydroxyacetone phosphate + NADH => Glycerol 3-phosphate + NAD; enzyme: Glycerol-3-phosphate dehydrogenase [NAD(+)], cytoplasmic (Gpd1)
2. Isotridecanoyl-CoA + Glycerol 3-phosphate => Coenzyme A + LysoPA(i-13:0/0:0); enzyme: Glycerol-3-phosphate acyltransferase

## Proteins
Glycerol-3-phosphate dehydrogenase [NAD(+)], cytoplasmic (Gpd1, P13707); Glycerol-3-phosphate dehydrogenase [NAD(+)], cytoplasmic (Gpd1, Q5DTS5); 1-Acyl-sn-glycerol-3-phosphate acyltransferase epsilon (Agpat5, Q9D1E8); 1-acyl-sn-glycerol-3-phosphate acyltransferase epsilon (Agpat5, Q8CGN6); Phosphatidate cytidylyltransferase 2 (Cds2, Q99L43); Phosphatidate cytidylyltransferase 2 (Cds2, Q6NSU1); CDP-diacylglycerol--glycerol-3-phosphate 3-phosphatidyltransferase, mitochondrial (Pgs1, Q8BHF7); CDP-diacylglycerol--glycerol-3-phosphate 3-phosphatidyltransferase, mitochondrial (Pgs1, Q8R4R7); Phosphatidylglycerophosphatase and protein-tyrosine phosphatase 1 (Ptpmt1, Q66GT5); Phosphatidylglycerophosphatase and protein-tyrosine phosphatase 1 (Ptpmt1, Q9D622); Glycerol-3-phosphate acyltransferase; Cardiolipin synthase

## Genes in the diagram
Gpam, Crls1

## Metabolites
Coenzyme A; Cytidine monophosphate; Cytidine triphosphate; Dihydroxyacetone phosphate; Glycerol 3-phosphate; Hydrogen Ion; Isotridecanoyl-CoA; LysoPA(i-13:0/0:0); NAD; NADH; Pentadecanoyl-CoA; PG(16:0/16:0); Phosphate; Pyrophosphate; Water

## References
PMID 3027100, PMID 3755721, PMID 3015943, PMID 1721057, PMID 16682971, PMID 16141072